Path2Models BMID000000140700: Lysine biosynthesis
Organism: Burkholderia pseudomallei (strain K96243)
17 reactions and 36 genes.
The model assigns no subsystems; reactions are grouped by the KEGG pathway of their KEGG reaction, so a group may be only a fragment of its pathway. Arrows are two-way because the pipeline did not curate directions.

1. ATP:L-aspartate 4-phosphotransferase (MNXR861_i), EC 2.7.2.4
   ATP + L-aspartate(1-) <-> 4-phosphonato-L-aspartic acid(2-) + ADP  (intracellular)
   Genes: BPSL2239 or MetaCyc_GJNI_2291_MONOMER

2. L-Aspartate-4-semialdehyde:NADP+ oxidoreductase (phosphorylating) (MNXR832_i), EC 1.2.1.11
   H(+) + 4-phosphonato-L-aspartic acid(2-) + NADPH <-> L-aspartate 4-semialdehyde + NADP(+) + phosphate  (intracellular)
   Genes: BPSS1704 or MetaCyc_GJNI_5274_MONOMER

3. L-Homoserine:NAD+ oxidoreductase (MNXR3044_i), EC 1.1.1.3
   H(+) + NADH(2-) + L-aspartate 4-semialdehyde <-> L-homoserine zwitterion + NAD(+)  (intracellular)
   Genes: BPSL1477

4. L-homoserine:NADP+ oxidoreductase (MNXR3045_i), EC 1.1.1.3
   H(+) + L-aspartate 4-semialdehyde + NADPH <-> L-homoserine zwitterion + NADP(+)  (intracellular)
   Genes: BPSL1477 or MetaCyc_GJNI_1514_MONOMER

5. 2,3,4,5-Tetrahydrodipicolinate:NADP+ oxidoreductase (MNXR1556_i), EC 1.3.1.26
   H(+) + NADPH + (S)-2,3-dihydrodipicolinate <-> (S)-2,3,4,5-tetrahydrodipicolinate(2-) + NADP(+)  (intracellular)
   Genes: BPSL2941

6. 2,3,4,5-Tetrahydrodipicolinate:NAD+ oxidoreductase (MNXR15595_i), EC 1.3.1.26
   H(+) + NADH(2-) + (S)-2,3-dihydrodipicolinate <-> (S)-2,3,4,5-tetrahydrodipicolinate(2-) + NAD(+)  (intracellular)
   Genes: BPSL2941

7. Succinyl-CoA:2,3,4,5-tetrahydropyridine-2,6-dicarboxylate N-succinyltransferase (MNXR5036_i), EC 2.3.1.117
   H2O + (S)-2,3,4,5-tetrahydrodipicolinate(2-) + succinyl-CoA(5-) <-> CoA + L-2-succinylamino-6-oxoheptanedioate(3-)  (intracellular)
   Genes: BPSL2169

8. N-Succinyl-L-2,6-diaminoheptanedioate:2-oxoglutarate amino-transferase (MNXR32377_i), EC 2.6.1.17
   L-2-succinylamino-6-oxoheptanedioate(3-) + L-glutamate <-> N-(3-carboxylatopropionyl)-LL-2,6-diaminopimelate(2-) + 2-oxoglutarate  (intracellular)
   Genes: BPSL0926 or BPSL2168 or BPSL2390 or MetaCyc_GJNI_2214_MONOMER

9. L-2-aminoadipate:2-oxoglutarate aminotransferase (MNXR30562_i), EC 2.6.1.39
   2-oxoglutarate + L-2-aminoadipate <-> 2-oxoadipate(2-) + L-glutamate  (intracellular)
   Genes: BPSL1083

10. N-Succinyl-LL-2,6-diaminoheptanedioate amidohydrolase (MNXR4792_i), EC 3.5.1.18
   succinate(2-) + (2S,6S)-2,6-diaminopimelic acid dizwitterion <-> N-(3-carboxylatopropionyl)-LL-2,6-diaminopimelate(2-) + H2O  (intracellular)
   Genes: BPSL2171 or MetaCyc_GJNI_2217_MONOMER

11. R04336 (MNXR15641_i), EC 3.5.99.-
   H(+) + H2O + (S)-2,3,4,5-tetrahydrodipicolinate(2-) <-> (S)-2-amino-6-oxopimelate  (intracellular)

12. L-aspartate-4-semialdehyde hydro-lyase [adding pyruvate and cyclizing; (2S,4S)-4-hydroxy-2,3,4,5-tetrahydrodipicolinate-forming] (MNXR61396_i), EC 4.3.3.-, 4.3.3.7
   pyruvate + L-aspartate 4-semialdehyde <-> H(+) + H2O + (4S)-4-hydroxy-2,3,4,5-tetrahydro-(2S)-dipicolinate  (intracellular)
   Genes: BPSL0346 or BPSL0936 or BPSL2258 or BPSS0331 or MetaCyc_GJNI_3866_MONOMER or MetaCyc_GJNI_354_MONOMER or MetaCyc_GJNI_953_MONOMER or MetaCyc_GJNI_2311_MONOMER

13. UDP-N-acetylmuramoyl-L-alanyl-D-glutamyl-meso-2,6-diaminoheptanedioate:D-alanyl-D-alanine ligase(ADP-forming) (MNXR5251_i), EC 6.3.2.10, 6.3.2.15
   H(+) + UDP-N-acetylmuramoyl-L-alanyl-D-glutamyl-6-carboxy-L-lysyl-D-alanyl-D-alanine + ADP + phosphate <-> UDP-N-acetylmuramoyl-L-alanyl-D-gamma-glutamyl-meso-2,6-diaminoheptanedioate(4-) + ATP + D-alanyl-D-alanine  (intracellular)
   Genes: BPSL3029 or MetaCyc_GJNI_3109_MONOMER

14. UDP-N-acetylmuramoyl-L-alanyl-D-glutamate:(L)-meso-2,6-diaminoheptanedioate gamma-ligase (ADP-forming) (MNXR5186_i), EC 6.3.2.13
   H(+) + UDP-N-acetylmuramoyl-L-alanyl-D-gamma-glutamyl-meso-2,6-diaminoheptanedioate(4-) + ADP + phosphate <-> ATP + meso-2,6-diaminopimelic acid dizwitterion + UDP-N-acetylmuramoyl-L-alanyl-D-glutamate(4-)  (intracellular)
   Genes: BPSL3030 or MetaCyc_GJNI_3110_MONOMER

15. LL-2,6-Diaminoheptanedioate 2-epimerase (MNXR1432_i), EC 5.1.1.7
   (2S,6S)-2,6-diaminopimelic acid dizwitterion <-> meso-2,6-diaminopimelic acid dizwitterion  (intracellular)
   Genes: BPSL0210 or MetaCyc_GJNI_216_MONOMER

16. meso-2,6-diaminoheptanedioate carboxy-lyase (L-lysine-forming) (MNXR1430_i), EC 4.1.1.20
   H(+) + meso-2,6-diaminopimelic acid dizwitterion <-> CO(2) + L-lysinium(1+)  (intracellular)
   Genes: BPSL0486 or BPSL3176 or BPSS0303 or MetaCyc_GJNI_3838_MONOMER or MetaCyc_GJNI_3262_MONOMER

17. 2-Hydroxybutane-1,2,4-tricarboxylate hydro-lyase (MNXR3441_i), EC 4.2.1.114, 4.2.1.36, 4.2.1.79
   H2O + but-1-ene-1,2,4-tricarboxylate <-> (2R)-homocitrate  (intracellular)
   Genes: BPSS0208 or BPSS1726

Genes: BPSL2239, MetaCyc_GJNI_2291_MONOMER, BPSS1704, MetaCyc_GJNI_5274_MONOMER, BPSL1477, MetaCyc_GJNI_1514_MONOMER, BPSL3029, MetaCyc_GJNI_3109_MONOMER, BPSL0346, BPSL0936, BPSL2258, BPSS0331, MetaCyc_GJNI_3866_MONOMER, MetaCyc_GJNI_354_MONOMER, MetaCyc_GJNI_953_MONOMER, MetaCyc_GJNI_2311_MONOMER, BPSL2941, BPSL2169, BPSL0926, BPSL2168, BPSL2390, MetaCyc_GJNI_2214_MONOMER, BPSL2171, MetaCyc_GJNI_2217_MONOMER, BPSL0210, MetaCyc_GJNI_216_MONOMER, BPSL0486, BPSL3176, BPSS0303, MetaCyc_GJNI_3838_MONOMER, MetaCyc_GJNI_3262_MONOMER, BPSL1083, BPSL3030, MetaCyc_GJNI_3110_MONOMER, BPSS0208, BPSS1726